One subsystem of AGORA2 Staphylococcus aureus subsp aureus VRS1, a genome-scale metabolic model of Staphylococcus aureus subsp aureus VRS1, version 2.01: 8 reactions and 8 genes.

1. 4-hydroxy-tetrahydrodipicolinate synthase
   L-Aspartate 4-semialdehyde + Pyruvate ⇌ 4-hydroxy-tetrahydrodipicolinate + Water + proton  (cytosol)
   Genes: 1116214.3.1266.peg

2. 4-hydroxy-tetrahydrodipicolinate reductase
   4-hydroxy-tetrahydrodipicolinate + proton + Nicotinamide adenine dinucleotide - reduced ⇌ Water + Nicotinamide adenine dinucleotide + 2,3,4,5-Tetrahydrodipicolinate  (cytosol)
   Genes: 1116214.3.1267.peg

3. L,L-diaminopimelate aminotransferase (irreversible)
   L-glutamate + Water + proton + 2,3,4,5-Tetrahydrodipicolinate → LL-2,6-Diaminoheptanedioate + 2-Oxoglutarate  (cytosol)
   Genes: 1116214.3.1268.peg

4. diaminopimelate epimerase, EC 5.1.1.7
   LL-2,6-Diaminoheptanedioate ⇌ meso-2,6-Diaminoheptanedioate  (cytosol)
   Genes: MQA_RS11905
   MetaNetX MNXR1432

5. diaminopimelate decarboxylase, EC 4.1.1.20
   meso-2,6-Diaminoheptanedioate + proton → Carbon dioxide + L-lysine  (cytosol)
   Genes: 1116214.3.1586_21.peg
   MetaNetX MNXR1430

6. lysine decarboxylase, EC 4.1.1.18
   proton + L-lysine → 1,5-Diaminopentane + Carbon dioxide  (cytosol)
   Genes: MQA_RS07605
   MetaNetX MNXR3346

7. Acetyl-L,L-diaminopimelate aminotransferase, EC 2.6.1.-
   2-Oxoglutarate + N6-Acetyl-LL-2,6-diaminoheptanedioate ⇌ N Acetyl L 2 amino 6 oxopimelate + L-glutamate  (cytosol)
   Genes: 1116214.3.1269.peg
   MetaNetX MNXR36038

8. N-acetyl-L,L-diaminopimelate deacetylase irreversible
   Water + N6-Acetyl-LL-2,6-diaminoheptanedioate → LL-2,6-Diaminoheptanedioate + Acetate  (cytosol)
   Genes: 1116214.3.1270_18.peg

Subsystem: Lysine metabolism